Galactose metabolism in Escherichia coli KTE235
Subsystem of AGORA2 Escherichia coli KTE235, a genome-scale metabolic model of Escherichia coli KTE235, version 2.01. It holds 15 reactions and 21 genes.

reaction | equation | compartment | EC | gene rule | PMID
galactose-6-phosphate isomerase | 6-Phospho-D-galactose ⇌ D-Tagatose 6-phosphate | cytosol | 5.3.1.26 | WP_000151722.1 or A195_RS02640 | -
Galactitol-1-phosphate dehydrogenase | Galactitol 1-phosphate + Nicotinamide adenine dinucleotide ⇌ proton + Nicotinamide adenine dinucleotide - reduced + D-Tagatose 6-phosphate | cytosol | 1.1.1.251 | (WP_000844212.1 or A195_RS15460) or (WP_000844212.1 or A195_RS15460) | -
galactonate dehydratase | D-Galactonate → 2-Dehydro-3-deoxy-D-galactonate + Water | cytosol | 4.2.1.6 | A195_RS06585 or A195_RS06585 | -
2-dehydro-3-deoxygalactonokinase | 2-Dehydro-3-deoxy-D-galactonate + ATP → 2-Dehydro-3-deoxy-D-galactonate 6-phosphate + ADP + proton | cytosol | 2.7.1.58 | A195_RS06575 | -
2-dehydro-3-deoxy-6-phosphogalactonate aldolase | 2-Dehydro-3-deoxy-D-galactonate 6-phosphate ⇌ Glyceraldehyde 3-phosphate + Pyruvate | cytosol | 4.1.2.21 | A195_RS06580 or A195_RS09905 | -
Tagatose-bisphosphate aldolase | D-Tagatose 1,6-biphosphate ⇌ Dihydroxyacetone phosphate + Glyceraldehyde 3-phosphate | cytosol | 4.1.2.40 | A195_RS09525 | -
galactitol-1-phosphate:NAD+ oxidoreductase | Galactitol 1-phosphate + Nicotinamide adenine dinucleotide ⇌ L-Tagatose 6-phosphate + Nicotinamide adenine dinucleotide - reduced | cytosol | - | WP_000844212.1 or A195_RS15460 | -
3-Ketolactose galactohydrolase | 3-Ketolactose + Water ⇌ 3-Keto-beta-D-galactose + beta D-glucose | cytosol | - | A195_RS01065 or WP_000177868.1 | -
b-galactosidase | Water + Lactose → D-Galactose + D-glucose | cytosol | 3.2.1.23 | (WP_000177868.1 or A195_RS01065) or (A195_RS01065 or WP_000177868.1) | -
Galactokinase | ATP + D-Galactose → ADP + D-galactopyranose 1-phosphate + proton | cytosol | 2.7.1.6 | A195_RS22870 or WP_000053399.1 | -
Galactose-1-Phosphate Uridylyltransferase | D-galactopyranose 1-phosphate + proton + UTP ⇌ Diphosphate + UDP-D-galactose(2-) | cytosol | 2.7.7.10, 2.7.7.64 | WP_000191517.1 or A195_RS22865 | -
UDPglucose 4-Epimerase | UDPglucose ⇌ UDP-D-galactose(2-) | cytosol | 5.1.3.2 | WP_001265443.1 or A195_RS22860 | -
UDPglucose-Hexose-1-Phosphate Uridylyltransferase | D-galactopyranose 1-phosphate + UDPglucose ⇌ D-Glucose 1-phosphate + UDP-D-galactose(2-) | cytosol | 2.7.7.12 | - | -
UTP-Glucose-1-Phosphate Uridylyltransferase | D-Glucose 1-phosphate + proton + UTP ⇌ Diphosphate + UDPglucose | cytosol | 2.7.7.9 | A195_RS15685 or WP_000718995.1 or A195_RS19700 | -
1,4-Lactone hydroxyacylhydrolase | 1,4-Lactone + Water ⇌ 4-Hydroxyacid + proton | cytosol | - | WP_000635534.1 | -

Genes: A195_RS06575, A195_RS06580, A195_RS09905, WP_000151722.1, A195_RS02640, A195_RS06585, A195_RS22870, WP_000053399.1, WP_000191517.1, A195_RS22865, A195_RS15685, WP_000718995.1, A195_RS19700, WP_000844212.1, A195_RS15460, A195_RS01065, WP_000177868.1, WP_000635534.1, A195_RS09525, WP_001265443.1, A195_RS22860